Faecalibacterium_prausnitzii_A2-165_SEED_model (Waschina/gapseqEval): Pyruvate metabolism
Organism: Faecalibacterium prausnitzii
6 reactions and 10 genes.
The model file names no subsystems; reactions are grouped by the subsystem or pathway that their identifiers have in BiGG, VMH, KEGG or MetaCyc, so a group may be only a fragment of its pathway.

- Oxaloacetate + H+ -> CO2 + Pyruvate in the cytosol_0. oxaloacetate carboxy lyase pyruvate forming (EC 1.1.1.38, 1.1.1.40, 4.1.1.112), encoded by fig|411483.3.peg.1513 or fig|411483.3.peg.1512 or (fig|411483.3.peg.1399 or fig|411483.3.peg.2648).
- 2 Cytochrome c3+ + L-Lactate <-> Pyruvate + 2 H+ + 2 Cytochrome c2+ in the cytosol_0. (S)-Lactate:ferricytochrome-c 2-oxidoreductase (EC 1.1.2.3), encoded by fig|411483.3.peg.1312.
- ATP + Phosphate + Pyruvate <-> PPi + AMP + Phosphoenolpyruvate + 2 H+ in the cytosol_0. ATP pyruvate phosphate phosphotransferase (EC 2.7.9.1), encoded by fig|411483.3.peg.534.
- Acetyl-CoA + Formate <-> CoA + Pyruvate in the cytosol_0. Acetyl-CoA:formate C-acetyltransferase (EC 2.3.1.54), encoded by fig|411483.3.peg.2281 or fig|411483.3.peg.2282.
- NADP + L-Malate -> NADPH + CO2 + Pyruvate in the cytosol_0. (S)-Malate:NADP+ oxidoreductase(oxaloacetate-decarboxylating) (EC 1.1.1.40), encoded by fig|411483.3.peg.2738.
- L-Lactate <-> Formate + Acetaldehyde in the cytosol_0. S lactate acetaldehyde lyase formate forming (EC 4.1.2.36), encoded by fig|411483.3.peg.298.

Genes: fig|411483.3.peg.1513, fig|411483.3.peg.1512, fig|411483.3.peg.1399, fig|411483.3.peg.2648, fig|411483.3.peg.1312, fig|411483.3.peg.534, fig|411483.3.peg.2738, fig|411483.3.peg.298, fig|411483.3.peg.2281, fig|411483.3.peg.2282